Diaphorobacter-nitroreducens (paromita98/RECONSTRUCTION-OF-GENOME-SCALE-METABOLIC-MODEL): ammonia assimilation cycle III
Organism: Diaphorobacter nitroreducens
5 reactions and 1 gene.

1. D-Glutamine amidohydrolase, EC 3.5.1.38, 3.5.1.2
   H2O + D-Glutamine → NH3 + D-Glutamate  (cytosol)
   KEGG R01579; MetaNetX MNXR107063

2. glutamine synthetase, putative, EC 6.3.1.2
   NH3 + ATP + Undecaprenyl-diphospho-N-acetylmuramoyl-(N-acetylglucosamine)-L-alanyl-D-glutamyl-L-lysyl-D-alanyl-D-alanine → Phosphate + H+ + ADP + Undecaprenyl-diphospho-N-acetylmuramoyl-(N-acetylglucosamine)-L-alanyl-D-glutaminyl-L-lysyl-D-alanyl-D-alanine  (cytosol)
   Genes: NZ_CP016278_1_2012549_2011161

3. glutamine synthetase, putative, EC 6.3.1.2
   NH3 + ATP + Undecaprenyl-diphospho-N-acetylmuramoyl--N-acetylglucosamine-L-ala-D-glu-meso-2-6-diaminopimeloyl-D-ala-D-ala → Phosphate + H+ + ADP + Undecaprenyl-diphospho-N-acetylmuramoyl-(N-acetylglucosamine)-L-alanyl-D-glutaminyl-meso-2,6-diaminopimeloyl-D-alanyl-D-alanine  (cytosol)
   Genes: NZ_CP016278_1_2012549_2011161

4. L-Glutamate:ammonia ligase (ADP-forming), EC 6.3.1.2
   NH3 + ATP + L-Glutamate → Phosphate + H+ + ADP + L-Glutamine  (cytosol)
   Genes: NZ_CP016278_1_2012549_2011161
   KEGG R00253; MetaNetX MNXR100024

5. L-Glutamine amidohydrolase, EC 3.5.1.38, 3.5.1.2
   H2O + L-Glutamine → NH3 + L-Glutamate  (cytosol)
   KEGG R00256; MetaNetX MNXR100030